# Fatty acid degradation - Staphylococcus aureus subsp. aureus TCH60
KEGG pathway suq00071
Organism: Staphylococcus aureus subsp. aureus TCH60 (Prokaryotes > Bacteria > Bacilli > Staphylococcus)
Projected from a reference pathway through KEGG orthologs, so not all of it need apply to this organism.
Class: Metabolism > Lipid metabolism

Reactions
- (S)-3-Hydroxyhexadecanoyl-CoA <=> 3-Oxopalmitoyl-CoA. (S)-3-Hydroxyhexadecanoyl-CoA + NAD+ <=> 3-Oxopalmitoyl-CoA + NADH + H+ (R04737, EC 1.1.1.35). Catalysed by 3-hydroxyacyl-CoA dehydrogenase: HMPREF0772_10273.
- 3-Oxopalmitoyl-CoA <=> Tetradecanoyl-CoA + Acetyl-CoA. Tetradecanoyl-CoA + Acetyl-CoA <=> CoA + 3-Oxopalmitoyl-CoA (R03991, EC 2.3.1.16). Catalysed by acetyl-CoA acyltransferase: HMPREF0772_10274.
- (S)-3-Hydroxytetradecanoyl-CoA <=> 3-Oxotetradecanoyl-CoA. (S)-3-Hydroxytetradecanoyl-CoA + NAD+ <=> 3-Oxotetradecanoyl-CoA + NADH (R04739, EC 1.1.1.35). Catalysed by 3-hydroxyacyl-CoA dehydrogenase: HMPREF0772_10273.
- 3-Oxotetradecanoyl-CoA <=> Lauroyl-CoA + Acetyl-CoA. Lauroyl-CoA + Acetyl-CoA <=> CoA + 3-Oxotetradecanoyl-CoA (R03858, EC 2.3.1.16). Catalysed by acetyl-CoA acyltransferase: HMPREF0772_10274.
- (S)-3-Hydroxydodecanoyl-CoA <=> 3-Oxododecanoyl-CoA. (S)-3-Hydroxydodecanoyl-CoA + NAD+ <=> 3-Oxododecanoyl-CoA + NADH + H+ (R04741, EC 1.1.1.35). Catalysed by 3-hydroxyacyl-CoA dehydrogenase: HMPREF0772_10273.
- 3-Oxododecanoyl-CoA <=> Decanoyl-CoA + Acetyl-CoA. Decanoyl-CoA + Acetyl-CoA <=> CoA + 3-Oxododecanoyl-CoA (R04742, EC 2.3.1.16). Catalysed by acetyl-CoA acyltransferase: HMPREF0772_10274.
- (S)-Hydroxydecanoyl-CoA <=> 3-Oxodecanoyl-CoA. (S)-Hydroxydecanoyl-CoA + NAD+ <=> 3-Oxodecanoyl-CoA + NADH + H+ (R04743, EC 1.1.1.35). Catalysed by 3-hydroxyacyl-CoA dehydrogenase: HMPREF0772_10273.
- 3-Oxodecanoyl-CoA <=> Octanoyl-CoA + Acetyl-CoA. Octanoyl-CoA + Acetyl-CoA <=> CoA + 3-Oxodecanoyl-CoA (R03778, EC 2.3.1.16). Catalysed by acetyl-CoA acyltransferase: HMPREF0772_10274.
- (S)-3-Hydroxyoctanoyl-CoA <=> 3-Oxooctanoyl-CoA. (S)-3-Hydroxyoctanoyl-CoA + NAD+ <=> 3-Oxooctanoyl-CoA + NADH + H+ (R04745, EC 1.1.1.35). Catalysed by 3-hydroxyacyl-CoA dehydrogenase: HMPREF0772_10273.
- 3-Oxooctanoyl-CoA <=> Hexanoyl-CoA + Acetyl-CoA. Hexanoyl-CoA + Acetyl-CoA <=> CoA + 3-Oxooctanoyl-CoA (R04747, EC 2.3.1.16). Catalysed by acetyl-CoA acyltransferase: HMPREF0772_10274.
- (S)-Hydroxyhexanoyl-CoA <=> 3-Oxohexanoyl-CoA. (S)-Hydroxyhexanoyl-CoA + NAD+ <=> 3-Oxohexanoyl-CoA + NADH + H+ (R04748, EC 1.1.1.35). Catalysed by 3-hydroxyacyl-CoA dehydrogenase: HMPREF0772_10273.
- 3-Oxohexanoyl-CoA <=> Butanoyl-CoA + Acetyl-CoA. Acetyl-CoA + Butanoyl-CoA <=> CoA + 3-Oxohexanoyl-CoA (R01177, EC 2.3.1.16, 2.3.1.9). Catalysed by acetyl-CoA C-acetyltransferase: HMPREF0772_12613, HMPREF0772_10140; acetyl-CoA acyltransferase: HMPREF0772_10274.
- (S)-3-Hydroxybutanoyl-CoA <=> Acetoacetyl-CoA. (S)-3-Hydroxybutanoyl-CoA + NAD+ <=> Acetoacetyl-CoA + NADH + H+ (R01975, EC 1.1.1.35). Catalysed by 3-hydroxyacyl-CoA dehydrogenase: HMPREF0772_10273.
- Acetoacetyl-CoA <=> Acetyl-CoA. 2 Acetyl-CoA <=> CoA + Acetoacetyl-CoA (R00238, EC 2.3.1.16, 2.3.1.9). Catalysed by acetyl-CoA C-acetyltransferase: HMPREF0772_12613, HMPREF0772_10140; acetyl-CoA acyltransferase: HMPREF0772_10274.
- Hexadecanoic acid <=> Palmitoyl-CoA. ATP + Hexadecanoic acid + CoA <=> AMP + Palmitoyl-CoA + Diphosphate (R01280, EC 6.2.1.3). Catalysed by long-chain-fatty-acid---CoA ligase: HMPREF0772_10271.
- Glutaryl-CoA => Crotonoyl-CoA. Glutaryl-CoA + FAD <=> FADH2 + Crotonoyl-CoA + CO2 (R02487, EC 1.3.8.6). Catalysed by glutaryl-CoA dehydrogenase: HMPREF0772_10272.
- Primary alcohol <=> Aldehyde. Primary alcohol + NAD+ <=> Aldehyde + NADH + H+ (R00623, EC 1.1.1.1). Catalysed by acetaldehyde dehydrogenase / alcohol dehydrogenase: HMPREF0772_10350; alcohol dehydrogenase, propanol-preferring: HMPREF0772_12581.
- Aldehyde <=> Fatty acid. Aldehyde + NAD+ + H2O <=> Fatty acid + NADH + H+ (R00631, EC 1.2.1.3). Catalysed by aldehyde dehydrogenase (NAD+): HMPREF0772_10331, HMPREF0772_11068.

Modules complete in this genome
- beta-Oxidation, acyl-CoA synthesis (M00086)
